Lysine biosynthesis in an organism or community that the file does not name
Subsystem of bin30.fa_assembly.RAST.mdl (vicru93/Community-scale-metabolic-modelling-in-AD), a genome-scale metabolic model of an organism or community that the file does not name. It holds 10 reactions and 6 genes.
The model file names no subsystems; reactions are grouped by the subsystem or pathway that their identifiers have in BiGG, VMH, KEGG or MetaCyc, so a group may be only a fragment of its pathway.

1. L-aspartate-4-semialdehyde hydro-lyase [adding pyruvate and cyclizing; (2S,4S)-4-hydroxy-2,3,4,5-tetrahydrodipicolinate-forming], EC 4.3.3.7
   Pyruvate + L-Aspartate4-semialdehyde => H2O + H+ + (2S,4S)-4-Hydroxy-2,3,4,5-tetrahydrodipicolinate  (cytosol)
   Genes: bin30.fa_assembly.RAST.CDS.1059_mRNA and bin30.fa_assembly.RAST.CDS.1059

2. rxn03012, EC 3.5.99.-
   L-2-Amino-6-oxopimelate => H2O + H+ + tetrahydrodipicolinate  (cytosol)

3. Acetyl-CoA:L-2,3,4,5-tetrahydrodipicolinate N2-acetyltransferase, EC 2.3.1.89
   H2O + Acetyl-CoA + tetrahydrodipicolinate => CoA + L-2-Acetamido-6-oxopimelate  (cytosol)
   Genes: bin30.fa_assembly.RAST.CDS.179 and bin30.fa_assembly.RAST.CDS.179_mRNA

4. Acetyl-L,L-diaminopimelate aminotransferase, EC 2.6.1.-
   L-Glutamate + L-2-Acetamido-6-oxopimelate => 2-Oxoglutarate + N-acetyl-LL-2,6-diaminopimelate  (cytosol)

5. N6-Acetyl-LL-2,6-diaminoheptanedioate amidohydrolase, EC 3.5.1.47
   H2O + N-acetyl-LL-2,6-diaminopimelate <=> Acetate + LL-2,6-Diaminopimelate  (cytosol)
   Genes: bin30.fa_assembly.RAST.CDS.178_mRNA and bin30.fa_assembly.RAST.CDS.178

6. LL-2,6-Diaminoheptanedioate 2-epimerase, EC 5.1.1.7
   LL-2,6-Diaminopimelate => meso-2,6-Diaminopimelate  (cytosol)

7. UDP-N-acetylmuramoyl-L-alanyl-D-glutamate:(L)-meso-2,6-diaminoheptanedioate gamma-ligase (ADP-forming), EC 6.3.2.13
   ATP + meso-2,6-Diaminopimelate + UDP-N-acetylmuramoyl-L-alanyl-D-glutamate => ADP + Phosphate + H+ + UDP-N-acetylmuramoyl-L-alanyl-D-gamma-glutamyl-meso-2-6-diaminopimelate  (cytosol)

8. UDP-N-acetylmuramoyl-L-alanyl-D-glutamyl-meso-2,6-diaminoheptanedioate:D-alanyl-D-alanine ligase(ADP-forming), EC 6.3.2.15, 6.3.2.10
   ATP + Ala-Ala + UDP-N-acetylmuramoyl-L-alanyl-D-gamma-glutamyl-meso-2-6-diaminopimelate => ADP + Phosphate + H+ + UDP-N-acetylmuramoyl-L-alanyl-D-glutamyl-6-carboxy-L-lysyl-D-alanyl- D-alanine  (cytosol)

9. meso-2,6-diaminoheptanedioate carboxy-lyase (L-lysine-forming), EC 4.1.1.20
   H+ + meso-2,6-Diaminopimelate => CO2 + L-Lysine  (cytosol)

10. 2,3,4,5-Tetrahydrodipicolinate:NADP+ oxidoreductase, EC 1.3.1.26
   NADPH + H+ + Dihydrodipicolinate => NADP + tetrahydrodipicolinate  (cytosol)